Cardiolipin Biosynthesis CL(16:1(9Z)/16:1(9Z)/14:0/16:1(9Z)) (SMP0676140)

Organism: Vibrio fischeri
Category: Metabolite Pathway / Metabolic
Propagated by homology from SMP0641468

Description
Phospholipids are membrane components in E. coli. The major phospholipids of E. coli are phosphatidylethanolamine, phosphatidylglycerol, and cardiolipin. All phospholipids contain sn-glycerol-3-phosphate esterified with fatty acids at the sn-1 and sn-2 positions. The reaction starts from a glycerone phosphate (dihydroxyacetone phosphate) produced in glycolysis. The glycerone phosphate is transformed into an sn-glycerol 3-phosphate (glycerol 3 phosphate) by NADPH-driven glycerol-3-phosphate dehydrogenase. sn-Glycerol 3-phosphate is transformed to a 1-acyl-sn-glycerol 3-phosphate (lysophosphatidic acid). This can be achieved by an sn-glycerol-3-phosphate acyltransferase that interacts either with a long-chain acyl-CoA or with an acyl-[acp]. The 1-acyl-sn-glycerol 3-phosphate is transformed into a 1,2-diacyl-sn-glycerol 3-phosphate (phosphatidic acid) through a 1-acylglycerol-3-phosphate O-acyltransferase. This compound is then converted into a CPD-diacylglycerol through a CTP phosphatidate cytididyltransferase. CPD-diacylglycerol can be transformed either into an L-1-phosphatidylserine or an L-1-phosphatidylglycerol-phosphate through a phosphatidylserine synthase or a phosphatidylglycerophosphate synthase, respectively. The L-1-phosphatidylserine transforms into L-1-phosphatidylethanolamine through a phosphatidylserine decarboxylase. On the other hand, L-1-phosphatidylglycerol-phosphate gets transformed into an L-1-phosphatidyl-glycerol through a phosphatidylglycerophosphatase. These 2 products combine to produce a cardiolipin and an ethanolamine. The L-1 phosphatidyl-glycerol can also interact with cardiolipin synthase resulting in a glycerol and a cardiolipin.